Thiamine metabolism in Bordetella bronchiseptica (strain ATCC BAA-588 / NCTC 13252 / RB50)
Subsystem of Path2Models BMID000000141577, a genome-scale metabolic model of Bordetella bronchiseptica (strain ATCC BAA-588 / NCTC 13252 / RB50). It holds 9 reactions and 12 genes.
The model assigns no subsystems; reactions are grouped by the KEGG pathway of their KEGG reaction, so a group may be only a fragment of its pathway. Arrows are two-way because the pipeline did not curate directions.

1. L-cysteine:[ThiI] sulfurtransferase, EC 2.8.1.7
   L-cysteine zwitterion + [Enzyme]-cysteine <=> L-alanine zwitterion + [Enzyme]-S-sulfanylcysteine  (intracellular)
   Genes: BB2276
   KEGG R07460

2. ATP:4-amino-2-methyl-5-phosphomethylpyrimidine phosphotransferase, EC 2.7.4.7
   2-Methyl-4-amino-5-hydroxymethylpyrimidine diphosphate + ADP <=> ATP + 4-amino-2-methyl-5-phosphonatomethylpyrimidine(2-)  (intracellular)
   Genes: BB4407 or BB4460 or MetaCyc_BB4407_MONOMER or MetaCyc_BB4460_MONOMER
   KEGG R04509

3. ATP:4-amino-5-hydroxymethyl-2-methylpyrimidine 5-phosphotransferase, EC 2.7.1.49
   H(+) + ADP + 4-amino-2-methyl-5-phosphonatomethylpyrimidine(2-) <=> ATP + 4-amino-5-hydroxymethyl-2-methylpyrimidine  (intracellular)
   Genes: BB4407 or BB4460 or MetaCyc_BB4460_MONOMER
   KEGG R03471

4. R03472
   4-amino-5-hydroxymethyl-2-methylpyrimidine <=> 5-amino-1-(5-phosphonato-D-ribosyl)imidazol-3-ium  (intracellular)
   Genes: BB0304
   KEGG R03472

5. 2-methyl-4-amino-5-hydroxymethylpyrimidine-diphosphate:4-methyl-5-(2-phosphoethyl)-thiazole 2-methyl-4-aminopyridine-5-methenyltransferase, EC 2.5.1.3
   H(+) + 2-Methyl-4-amino-5-hydroxymethylpyrimidine diphosphate + 4-methyl-5-(2-phosphonatooxyethyl)thiazole(2-) <=> diphosphate(3-) + thiamine(1+) monophosphate(2-)  (intracellular)
   Genes: BB4408 or MetaCyc_BB4408_MONOMER
   KEGG R03223

6. ATP:thiamin-phosphate phosphotransferase, EC 2.7.4.16
   ATP + thiamine(1+) monophosphate(2-) <=> ADP + Thiamine diphosphate  (intracellular)
   Genes: BB0954 or MetaCyc_BB0954_MONOMER
   KEGG R00617

7. Thiamin diphosphate phosphohydrolase, EC 3.6.1.15
   H2O + Thiamine diphosphate <=> H(+) + thiamine(1+) monophosphate(2-) + phosphate  (intracellular)
   Genes: BB0954
   KEGG R00615

8. 1-Deoxy-D-xylulose-5-phosphate pyruvate-lyase (carboxylating), EC 2.2.1.7
   H(+) + pyruvate + D-glyceraldehyde 3-phosphate <=> CO(2) + 1-deoxy-D-xylulose 5-phosphate(2-)  (intracellular)
   Genes: BB1912 or MetaCyc_BB1912_MONOMER
   KEGG R05636

9. ATP:4-methyl-5-(2-hydroxyethyl)-thiazole 2-phosphotransferase, EC 2.7.1.50
   H(+) + ADP + 4-methyl-5-(2-phosphonatooxyethyl)thiazole(2-) <=> ATP + 5-(2-hydroxyethyl)-4-methylthiazole  (intracellular)
   KEGG R04448